One subsystem of iMJC1_nov23 (hanepira/GSMM_iMJC1), a genome-scale metabolic model of Methylocystis parvus: 12 reactions and 2 genes.
The model file names no subsystems; reactions are grouped by the subsystem or pathway that their identifiers have in BiGG, VMH, KEGG or MetaCyc, so a group may be only a fragment of its pathway.

1. solanesyl-diphosphate:4-hydroxybenzoate nonaprenyltransferase, EC 2.5.1.39
   4-Hydroxybenzoate + Solanesyl diphosphate <=> PPi + H+ + Nonaprenyl-4-hydroxybenzoate  (cytosol_0)
   Genes: OGR47_05435

2. rxn03397_c0, EC 2.1.1.201
   S-Adenosyl-L-methionine + 2-Octaprenyl-6-methoxy-1,4-benzoquinone => S-Adenosyl-homocysteine + H+ + 2-Octaprenyl-3-methyl-6-methoxy-1,4-benzoquinone  (cytosol_0)

3. 3-demethylubiquinone-9 3-o-methyltransferase, EC 2.1.1.64
   S-Adenosyl-L-methionine + 2-Octaprenyl-3-methyl-5-hydroxy-6-methoxy-1,4-benzoquinone <=> S-Adenosyl-homocysteine + H+ + Ubiquinone-8  (cytosol_0)

4. S adenosyl L methionine 3 all trans octaprenylbenzene 1 2 diol 2 O methyltransferase, EC 2.1.1.222
   S-Adenosyl-L-methionine + 2-Octaprenyl-6-hydroxyphenol <=> S-Adenosyl-homocysteine + H+ + 2-Octaprenyl-6-methoxyphenol  (cytosol_0)

5. 2 Octaprenyl 3 methyl 6 methoxy 1 4 benzoquinone NADPH2 oxygen oxidoreductase, EC 1.14.13.-
   NADPH + O2 + H+ + 2-Octaprenyl-3-methyl-6-methoxy-1,4-benzoquinone => H2O + NADP + 2-Octaprenyl-3-methyl-5-hydroxy-6-methoxy-1,4-benzoquinone  (cytosol_0)

6. L-Tyrosine:2-oxoglutarate aminotransferase, EC 2.6.1.1, 2.6.1.5, 2.6.1.57
   2-Oxoglutarate + L-Tyrosine <=> L-Glutamate + p-hydroxyphenylpyruvate  (cytosol_0)

7. 4 Hydroxyphenylpyruvate oxygen oxidoreductase hydroxylating decarboxylating, EC 1.13.11.27
   O2 + p-hydroxyphenylpyruvate <=> CO2 + Homogentisate  (cytosol_0)
   Genes: OGR47_15620

8. all trans octaprenyl diphosphate 4 hydroxybenzoate 3 octaprenyltransferase, EC 2.5.1.-, 2.5.1.39
   4-Hydroxybenzoate + Farnesylfarnesylgeraniol => PPi + H+ + 3-Octaprenyl-4-hydroxybenzoate  (cytosol_0)
   Genes: OGR47_05435

9. 3 octaprenyl 4 hydroxybenzoate carboxy lyase, EC 4.1.1.-
   H+ + 3-Octaprenyl-4-hydroxybenzoate => CO2 + 2-Octaprenylphenol  (cytosol_0)

10. rxn03394, EC 1.14.13.-
   NADPH + O2 + H+ + 2-Octaprenylphenol => H2O + NADP + 2-Octaprenyl-6-hydroxyphenol  (cytosol_0)

11. 4 2 carboxyphenyl 4 oxobutanoyl CoA dehydratase cyclizing, EC 4.1.3.36
   H+ + Succinylbenzoyl-CoA => H2O + 1,4-Dihydroxy-2-naphthoyl-CoA  (cytosol_0)

12. Chorismate hydroxymutase, EC 5.4.4.2, 5.4.99.6
   Chorismate <=> Isochorismate  (cytosol_0)

Subsystem: Ubiquinone and other terpenoid-quinone biosynthesis